Fatty acid biosynthesis - Bacillus anthracis HYU01
KEGG pathway banh00061
Organism: Bacillus anthracis HYU01 (Prokaryotes > Bacteria > Bacilli > Bacillus)
Derived from the reference map by orthology, which does not show that the pathway is active here.
Class: Metabolism > Lipid metabolism

Fatty acid biosynthesis, elongation (module M00083, complete in this genome):
1) Acetyl-[acyl-carrier protein] + Malonyl-[acyl-carrier protein] => Acetoacetyl-[acp]. Acetyl-[acyl-carrier protein] + Malonyl-[acyl-carrier protein] <=> Acetoacetyl-[acp] + CO2 + Acyl-carrier protein (R04355, EC 2.3.1.179). Catalysed by 3-oxoacyl-[acyl-carrier-protein] synthase II: HYU01_06110.
2) Acetoacetyl-[acp] <=> (3R)-3-Hydroxybutanoyl-[acyl-carrier protein]. (3R)-3-Hydroxybutanoyl-[acyl-carrier protein] + NADP+ <=> Acetoacetyl-[acp] + NADPH + H+ (R04533, EC 1.1.1.100). Catalysed by 3-oxoacyl-[acyl-carrier protein] reductase: HYU01_00975, HYU01_19165, HYU01_17665, HYU01_19495, fabG (HYU01_23750), HYU01_16600, HYU01_16860, HYU01_09280, HYU01_15780.
3) (3R)-3-Hydroxybutanoyl-[acyl-carrier protein] <=> But-2-enoyl-[acyl-carrier protein]. (3R)-3-Hydroxybutanoyl-[acyl-carrier protein] <=> But-2-enoyl-[acyl-carrier protein] + H2O (R04428, EC 4.2.1.59). Catalysed by 3-hydroxyacyl-[acyl-carrier-protein] dehydratase: HYU01_14360, HYU01_26890.
4) But-2-enoyl-[acyl-carrier protein] <=> Butyryl-[acp]. Butyryl-[acp] + NAD+ <=> But-2-enoyl-[acyl-carrier protein] + NADH + H+ (R04429, EC 1.3.1.9). Catalysed by enoyl-[acyl-carrier protein] reductase I: HYU01_06320. Alternatively: Butyryl-[acp] + NADP+ <=> But-2-enoyl-[acyl-carrier protein] + NADPH + H+ (R04430, EC 1.3.1.10). Catalysed by enoyl-[acyl-carrier protein] reductase I: HYU01_06320.
5) Butyryl-[acp] + Malonyl-[acyl-carrier protein] => 3-Oxohexanoyl-[acp]. Butyryl-[acp] + Malonyl-[acyl-carrier protein] <=> 3-Oxohexanoyl-[acp] + CO2 + Acyl-carrier protein (R04952, EC 2.3.1.179). Catalysed by 3-oxoacyl-[acyl-carrier-protein] synthase II: HYU01_06110.
6) 3-Oxohexanoyl-[acp] <=> (3R)-3-Hydroxyhexanoyl-[acyl-carrier protein]. (3R)-3-Hydroxyhexanoyl-[acyl-carrier protein] + NADP+ <=> 3-Oxohexanoyl-[acp] + NADPH + H+ (R04953, EC 1.1.1.100). Catalysed by 3-oxoacyl-[acyl-carrier protein] reductase: HYU01_00975, HYU01_19165, HYU01_17665, HYU01_19495, fabG, HYU01_16600, HYU01_16860, HYU01_09280, HYU01_15780.
7) (3R)-3-Hydroxyhexanoyl-[acyl-carrier protein] <=> trans-Hex-2-enoyl-[acp]. (3R)-3-Hydroxyhexanoyl-[acyl-carrier protein] <=> trans-Hex-2-enoyl-[acp] + H2O (R04954, EC 4.2.1.59). Catalysed by 3-hydroxyacyl-[acyl-carrier-protein] dehydratase: HYU01_14360, HYU01_26890.
8) trans-Hex-2-enoyl-[acp] <=> Hexanoyl-[acp]. Hexanoyl-[acp] + NAD+ <=> trans-Hex-2-enoyl-[acp] + NADH + H+ (R04955, EC 1.3.1.9). Catalysed by enoyl-[acyl-carrier protein] reductase I: HYU01_06320. Alternatively: Hexanoyl-[acp] + NADP+ <=> trans-Hex-2-enoyl-[acp] + NADPH + H+ (R04956, EC 1.3.1.10). Catalysed by enoyl-[acyl-carrier protein] reductase I: HYU01_06320.
9) Hexanoyl-[acp] + Malonyl-[acyl-carrier protein] => 3-Oxooctanoyl-[acp]. Hexanoyl-[acp] + Malonyl-[acyl-carrier protein] <=> 3-Oxooctanoyl-[acp] + CO2 + Acyl-carrier protein (R04957, EC 2.3.1.179). Catalysed by 3-oxoacyl-[acyl-carrier-protein] synthase II: HYU01_06110.
10) 3-Oxooctanoyl-[acp] <=> (3R)-3-Hydroxyoctanoyl-[acyl-carrier protein]. (3R)-3-Hydroxyoctanoyl-[acyl-carrier protein] + NADP+ <=> 3-Oxooctanoyl-[acp] + NADPH + H+ (R04536, EC 1.1.1.100). Catalysed by 3-oxoacyl-[acyl-carrier protein] reductase: HYU01_00975, HYU01_19165, HYU01_17665, HYU01_19495, fabG, HYU01_16600, HYU01_16860, HYU01_09280, HYU01_15780.
11) (3R)-3-Hydroxyoctanoyl-[acyl-carrier protein] <=> trans-Oct-2-enoyl-[acp]. (3R)-3-Hydroxyoctanoyl-[acyl-carrier protein] <=> trans-Oct-2-enoyl-[acp] + H2O (R04537, EC 4.2.1.59). Catalysed by 3-hydroxyacyl-[acyl-carrier-protein] dehydratase: HYU01_14360, HYU01_26890.
12) trans-Oct-2-enoyl-[acp] <=> Octanoyl-[acp]. Octanoyl-[acp] + NAD+ <=> trans-Oct-2-enoyl-[acp] + NADH + H+ (R04958, EC 1.3.1.9). Catalysed by enoyl-[acyl-carrier protein] reductase I: HYU01_06320. Alternatively: Octanoyl-[acp] + NADP+ <=> trans-Oct-2-enoyl-[acp] + NADPH + H+ (R04959, EC 1.3.1.10). Catalysed by enoyl-[acyl-carrier protein] reductase I: HYU01_06320.
13) Octanoyl-[acp] + Malonyl-[acyl-carrier protein] => 3-Oxodecanoyl-[acp]. Octanoyl-[acp] + Malonyl-[acyl-carrier protein] <=> 3-Oxodecanoyl-[acp] + CO2 + Acyl-carrier protein (R04960, EC 2.3.1.179). Catalysed by 3-oxoacyl-[acyl-carrier-protein] synthase II: HYU01_06110.
14) 3-Oxodecanoyl-[acp] <=> (3R)-3-Hydroxydecanoyl-[acyl-carrier protein]. (3R)-3-Hydroxydecanoyl-[acyl-carrier protein] + NADP+ <=> 3-Oxodecanoyl-[acp] + NADPH (R04534, EC 1.1.1.100). Catalysed by 3-oxoacyl-[acyl-carrier protein] reductase: HYU01_00975, HYU01_19165, HYU01_17665, HYU01_19495, fabG, HYU01_16600, HYU01_16860, HYU01_09280, HYU01_15780.
15) (3R)-3-Hydroxydecanoyl-[acyl-carrier protein] <=> trans-Dec-2-enoyl-[acp]. (3R)-3-Hydroxydecanoyl-[acyl-carrier protein] <=> trans-Dec-2-enoyl-[acp] + H2O (R04535, EC 4.2.1.59). Catalysed by 3-hydroxyacyl-[acyl-carrier-protein] dehydratase: HYU01_14360, HYU01_26890.
16) trans-Dec-2-enoyl-[acp] <=> Decanoyl-[acp]. Decanoyl-[acp] + NAD+ <=> trans-Dec-2-enoyl-[acp] + NADH + H+ (R04961, EC 1.3.1.9). Catalysed by enoyl-[acyl-carrier protein] reductase I: HYU01_06320. Alternatively: Decanoyl-[acp] + NADP+ <=> trans-Dec-2-enoyl-[acp] + NADPH + H+ (R04962, EC 1.3.1.10). Catalysed by enoyl-[acyl-carrier protein] reductase I: HYU01_06320.
17) Decanoyl-[acp] + Malonyl-[acyl-carrier protein] => 3-Oxododecanoyl-[acp]. Decanoyl-[acp] + Malonyl-[acyl-carrier protein] <=> 3-Oxododecanoyl-[acp] + CO2 + Acyl-carrier protein (R04963, EC 2.3.1.179). Catalysed by 3-oxoacyl-[acyl-carrier-protein] synthase II: HYU01_06110.
18) 3-Oxododecanoyl-[acp] <=> (3R)-3-Hydroxydodecanoyl-[acyl-carrier protein]. (3R)-3-Hydroxydodecanoyl-[acyl-carrier protein] + NADP+ <=> 3-Oxododecanoyl-[acp] + NADPH + H+ (R04964, EC 1.1.1.100). Catalysed by 3-oxoacyl-[acyl-carrier protein] reductase: HYU01_00975, HYU01_19165, HYU01_17665, HYU01_19495, fabG, HYU01_16600, HYU01_16860, HYU01_09280, HYU01_15780.
19) (3R)-3-Hydroxydodecanoyl-[acyl-carrier protein] <=> trans-Dodec-2-enoyl-[acp]. (3R)-3-Hydroxydodecanoyl-[acyl-carrier protein] <=> trans-Dodec-2-enoyl-[acp] + H2O (R04965, EC 4.2.1.59). Catalysed by 3-hydroxyacyl-[acyl-carrier-protein] dehydratase: HYU01_14360, HYU01_26890.
20) trans-Dodec-2-enoyl-[acp] <=> Dodecanoyl-[acyl-carrier protein]. Dodecanoyl-[acyl-carrier protein] + NAD+ <=> trans-Dodec-2-enoyl-[acp] + NADH + H+ (R04724, EC 1.3.1.9). Catalysed by enoyl-[acyl-carrier protein] reductase I: HYU01_06320. Alternatively: Dodecanoyl-[acyl-carrier protein] + NADP+ <=> trans-Dodec-2-enoyl-[acp] + NADPH + H+ (R04725, EC 1.3.1.10). Catalysed by enoyl-[acyl-carrier protein] reductase I: HYU01_06320.
21) Dodecanoyl-[acyl-carrier protein] + Malonyl-[acyl-carrier protein] => 3-Oxotetradecanoyl-[acp]. Dodecanoyl-[acyl-carrier protein] + Malonyl-[acyl-carrier protein] <=> 3-Oxotetradecanoyl-[acp] + CO2 + Acyl-carrier protein (R04726, EC 2.3.1.179). Catalysed by 3-oxoacyl-[acyl-carrier-protein] synthase II: HYU01_06110.
22) 3-Oxotetradecanoyl-[acp] <=> (3R)-3-Hydroxytetradecanoyl-[acyl-carrier protein]. (3R)-3-Hydroxytetradecanoyl-[acyl-carrier protein] + NADP+ <=> 3-Oxotetradecanoyl-[acp] + NADPH + H+ (R04566, EC 1.1.1.100). Catalysed by 3-oxoacyl-[acyl-carrier protein] reductase: HYU01_00975, HYU01_19165, HYU01_17665, HYU01_19495, fabG, HYU01_16600, HYU01_16860, HYU01_09280, HYU01_15780.
23) (3R)-3-Hydroxytetradecanoyl-[acyl-carrier protein] <=> trans-Tetradec-2-enoyl-[acp]. (3R)-3-Hydroxytetradecanoyl-[acyl-carrier protein] <=> trans-Tetradec-2-enoyl-[acp] + H2O (R04568, EC 4.2.1.59). Catalysed by 3-hydroxyacyl-[acyl-carrier-protein] dehydratase: HYU01_14360, HYU01_26890.
24) trans-Tetradec-2-enoyl-[acp] <=> Tetradecanoyl-[acp]. Tetradecanoyl-[acp] + NAD+ <=> trans-Tetradec-2-enoyl-[acp] + NADH + H+ (R04966, EC 1.3.1.9). Catalysed by enoyl-[acyl-carrier protein] reductase I: HYU01_06320. Alternatively: Tetradecanoyl-[acp] + NADP+ <=> trans-Tetradec-2-enoyl-[acp] + NADPH + H+ (R04967, EC 1.3.1.10). Catalysed by enoyl-[acyl-carrier protein] reductase I: HYU01_06320.
25) Tetradecanoyl-[acp] + Malonyl-[acyl-carrier protein] => 3-Oxohexadecanoyl-[acp]. Tetradecanoyl-[acp] + Malonyl-[acyl-carrier protein] <=> 3-Oxohexadecanoyl-[acp] + CO2 + Acyl-carrier protein (R04968, EC 2.3.1.179). Catalysed by 3-oxoacyl-[acyl-carrier-protein] synthase II: HYU01_06110.
26) 3-Oxohexadecanoyl-[acp] <=> (3R)-3-Hydroxypalmitoyl-[acyl-carrier protein]. (3R)-3-Hydroxypalmitoyl-[acyl-carrier protein] + NADP+ <=> 3-Oxohexadecanoyl-[acp] + NADPH + H+ (R04543, EC 1.1.1.100). Catalysed by 3-oxoacyl-[acyl-carrier protein] reductase: HYU01_00975, HYU01_19165, HYU01_17665, HYU01_19495, fabG, HYU01_16600, HYU01_16860, HYU01_09280, HYU01_15780.
27) (3R)-3-Hydroxypalmitoyl-[acyl-carrier protein] <=> trans-Hexadec-2-enoyl-[acp]. (3R)-3-Hydroxypalmitoyl-[acyl-carrier protein] <=> trans-Hexadec-2-enoyl-[acp] + H2O (R04544, EC 4.2.1.59). Catalysed by 3-hydroxyacyl-[acyl-carrier-protein] dehydratase: HYU01_14360, HYU01_26890.
28) trans-Hexadec-2-enoyl-[acp] <=> Hexadecanoyl-[acp]. Hexadecanoyl-[acp] + NAD+ <=> trans-Hexadec-2-enoyl-[acp] + NADH + H+ (R04969, EC 1.3.1.9). Catalysed by enoyl-[acyl-carrier protein] reductase I: HYU01_06320. Alternatively: Hexadecanoyl-[acp] + NADP+ <=> trans-Hexadec-2-enoyl-[acp] + NADPH + H+ (R04970, EC 1.3.1.10). Catalysed by enoyl-[acyl-carrier protein] reductase I: HYU01_06320.

Fatty acid biosynthesis, initiation (module M00082, complete in this genome):
1) Acetyl-CoA <=> Malonyl-CoA. ATP + Acetyl-CoA + HCO3- <=> ADP + Orthophosphate + Malonyl-CoA (R00742, EC 6.4.1.2). Catalysed by acetyl-CoA carboxylase, biotin carboxylase subunit: HYU01_12645, HYU01_21510; acetyl-CoA carboxylase carboxyl transferase subunit alpha: HYU01_23615; acetyl-CoA carboxylase carboxyl transferase subunit beta: HYU01_23620; acetyl-CoA carboxylase biotin carboxyl carrier protein: HYU01_12650, HYU01_21515.
2) Malonyl-CoA => Malonyl-[acyl-carrier protein]. Malonyl-CoA + Acyl-carrier protein <=> CoA + Malonyl-[acyl-carrier protein] (R01626, EC 2.3.1.39). Catalysed by [acyl-carrier-protein] S-malonyltransferase: HYU01_19500.
3) From the substrate of step 1: Acetyl-CoA => Acetyl-[acyl-carrier protein]. Reaction R01624. No gene is listed for this step.
4) Acetyl-[acyl-carrier protein] + Malonyl-[acyl-carrier protein] => Acetoacetyl-[acp]. Reaction R04355 (HYU01_06110), as in step 1 of module M00083.
Alternative to steps 3-4: Acetyl-CoA + Malonyl-[acyl-carrier protein] => Acetoacetyl-[acp]. Acetyl-CoA + Malonyl-[acyl-carrier protein] <=> Acetoacetyl-[acp] + CoA + CO2 (R10707, EC 2.3.1.180). Catalysed by 3-oxoacyl-[acyl-carrier-protein] synthase III: HYU01_09165, HYU01_09680, HYU01_06105, HYU01_15980.

Further reactions:
Hexadecanoic acid => Palmitoyl-CoA. ATP + Hexadecanoic acid + CoA <=> AMP + Palmitoyl-CoA + Diphosphate (R01280, EC 6.2.1.3). Catalysed by long-chain-fatty-acid---CoA ligase: HYU01_05725, HYU01_23215.
Acyl-[acyl-carrier protein] + Malonyl-[acyl-carrier protein] => 3-Oxoacyl-[acyl-carrier protein]. Acyl-[acyl-carrier protein] + Malonyl-[acyl-carrier protein] <=> 3-Oxoacyl-[acyl-carrier protein] + CO2 + Acyl-carrier protein (R02768, EC 2.3.1.179). Catalysed by 3-oxoacyl-[acyl-carrier-protein] synthase II: HYU01_06110.
3-Oxoacyl-[acyl-carrier protein] <=> (3R)-3-Hydroxyacyl-[acyl-carrier protein]. (3R)-3-Hydroxyacyl-[acyl-carrier protein] + NADP+ <=> 3-Oxoacyl-[acyl-carrier protein] + NADPH + H+ (R02767, EC 1.1.1.100). Catalysed by 3-oxoacyl-[acyl-carrier protein] reductase: HYU01_00975, HYU01_19165, HYU01_17665, HYU01_19495, fabG, HYU01_16600, HYU01_16860, HYU01_09280, HYU01_15780.
(3R)-3-Hydroxyacyl-[acyl-carrier protein] <=> trans-2,3-Dehydroacyl-[acyl-carrier protein]. (3R)-3-Hydroxyacyl-[acyl-carrier protein] <=> trans-2,3-Dehydroacyl-[acyl-carrier protein] + H2O (R10208, EC 4.2.1.59). Catalysed by 3-hydroxyacyl-[acyl-carrier-protein] dehydratase: HYU01_14360, HYU01_26890.
trans-2,3-Dehydroacyl-[acyl-carrier protein] <=> Acyl-[acyl-carrier protein]. Acyl-[acyl-carrier protein] + NAD+ <=> trans-2,3-Dehydroacyl-[acyl-carrier protein] + NADH + H+ (R01403, EC 1.3.1.9). Catalysed by enoyl-[acyl-carrier protein] reductase I: HYU01_06320.
trans-2,3-Dehydroacyl-[acyl-carrier protein] <=> Acyl-[acyl-carrier protein]. Acyl-[acyl-carrier protein] + NADP+ <=> trans-2,3-Dehydroacyl-[acyl-carrier protein] + NADPH + H+ (R01404, EC 1.3.1.10). Catalysed by enoyl-[acyl-carrier protein] reductase I: HYU01_06320.
Hexadecanoyl-[acp] + Malonyl-[acyl-carrier protein] => 3-Oxostearoyl-[acp]. Hexadecanoyl-[acp] + Malonyl-[acyl-carrier protein] <=> 3-Oxostearoyl-[acp] + Acyl-carrier protein + CO2 (R07762, EC 2.3.1.179). Catalysed by 3-oxoacyl-[acyl-carrier-protein] synthase II: HYU01_06110.
3-Oxostearoyl-[acp] <=> (3R)-3-Hydroxyoctadecanoyl-[acyl-carrier protein]. 3-Oxostearoyl-[acp] + NADPH + H+ <=> (3R)-3-Hydroxyoctadecanoyl-[acyl-carrier protein] + NADP+ (R07763, EC 1.1.1.100). Catalysed by 3-oxoacyl-[acyl-carrier protein] reductase: HYU01_00975, HYU01_19165, HYU01_17665, HYU01_19495, fabG, HYU01_16600, HYU01_16860, HYU01_09280, HYU01_15780.
(3R)-3-Hydroxyoctadecanoyl-[acyl-carrier protein] <=> (2E)-Octadecenoyl-[acp]. (3R)-3-Hydroxyoctadecanoyl-[acyl-carrier protein] <=> (2E)-Octadecenoyl-[acp] + H2O (R07764, EC 2.3.1.-, 4.2.1.-). Catalysed by 3-hydroxyacyl-[acyl-carrier-protein] dehydratase: HYU01_14360, HYU01_26890.
(2E)-Octadecenoyl-[acp] <=> Octadecanoyl-[acyl-carrier protein]. (2E)-Octadecenoyl-[acp] + NADH + H+ <=> Octadecanoyl-[acyl-carrier protein] + NAD+ (R07765, EC 1.3.1.9). Catalysed by enoyl-[acyl-carrier protein] reductase I: HYU01_06320.
Long-chain fatty acid => Long-chain acyl-CoA. ATP + Long-chain fatty acid + CoA <=> AMP + Diphosphate + Long-chain acyl-CoA (R00390, EC 6.2.1.3). Catalysed by long-chain-fatty-acid---CoA ligase: HYU01_05725, HYU01_23215.

Other genes on the map:
HYU01_19490: acyl carrier protein [K02078]

Modules complete in this genome:
beta-Oxidation, acyl-CoA synthesis (M00086)
Fatty acid biosynthesis, initiation (M00082)
Fatty acid biosynthesis, elongation (M00083)
